Pathway: Flagellar assembly - Chlamydia trachomatis L2/25667R
KEGG pathway ctrr02040
Organism: Chlamydia trachomatis L2/25667R (Prokaryotes > Bacteria > Chlamydiota > Chlamydia)
Derived from the reference map by orthology, which does not show that the pathway is active here.
Only part of this genome's gene assignments is listed here.
Class: Cellular Processes > Cell motility

Genes
L225667R_00759: type III secretion system ATPase [K02412; EC 7.4.2.8]
L225667R_00648: RNA polymerase sigma factor [K03086]
